Cardiolipin Biosynthesis CL(i-13:0/a-21:0/a-17:0/a-17:0) (SMP0056291, PW057209)

Organism: Homo sapiens
Category: Disease

Description
Cardiolipin (CL) is an important component of the inner mitochondrial membrane where it constitutes about 20% of the total lipid composition. It is essential for the optimal function of numerous enzymes that are involved in mitochondrial energy metabolism. (Wikipedia) Cardiolipin biosynthesis occurs mainly in the mitochondria, but there also exists an alternative synthesis route for CDP-diacylglycerol that takes place in the endoplasmic reticulum. This second route may supplement this pathway. All membrane-localized enzymes are coloured dark green in the image. First, dihydroxyacetone phosphate (or glycerone phosphate) from glycolysis is used by the cytosolic enzyme glycerol-3-phosphate dehydrogenase [NAD(+)] to synthesize sn-glycerol 3-phosphate. Second, the mitochondrial outer membrane enzyme glycerol-3-phosphate acyltransferase esterifies an acyl-group to the sn-1 position of sn-glycerol 3-phosphate to form 1-acyl-sn-glycerol 3-phosphate (lysophosphatidic acid or LPA). Third, the enzyme 1-acyl-sn-glycerol-3-phosphate acyltransferase converts LPA into phosphatidic acid (PA or 1,2-diacyl-sn-glycerol 3-phosphate) by esterifying an acyl-group to the sn-2 position of the glycerol backbone. PA is then transferred to the inner mitochondrial membrane to continue cardiolipin synthesis. Fourth, magnesium-dependent phosphatidate cytidylyltransferase catalyzes the conversion of PA into CDP-diacylglycerol. Fifth, CDP-diacylglycerol--glycerol-3-phosphate 3-phosphatidyltransferase synthesizes phosphatidylglycerophosphate (PGP). Sixth, phosphatidylglycerophosphatase and protein-tyrosine phosphatase dephosphorylates PGP to form phosphatidylglycerol (PG). Last, cardiolipin synthase catalyzes the synthesis of cardiolipin by transferring a phosphatidyl group from a second CDP-diacylglycerol to PG. It requires a divalent metal cation cofactor. Newly synthesized cardiolipins undergo remodeling, a process carried out by the enzyme tafazzin. A mutated tafazzin gene disrupts this post-synthetic remodeling and causes Barth syndrome (BTHS), an X-linked human disease (PMID: 16973164). BTHS patients seem to lack acyl specificity and consequently, many potential cardiolipin species can exist (PMID: 16226238).

Reactions and transport
1. NADH + Dihydroxyacetone phosphate + Hydrogen Ion => NAD + Glycerol 3-phosphate; catalysed by Glycerol-3-phosphate dehydrogenase [NAD(+)], cytoplasmic (GPD1)
2. Isotridecanoyl-CoA + Glycerol 3-phosphate => Coenzyme A + LPA(i-13:0/0:0); catalysed by Glycerol-3-phosphate acyltransferase 1, mitochondrial (GPAM)
3. LPA(i-13:0/0:0) + Anteisoheneicosanoyl-CoA => Coenzyme A + PA(i-13:0/a-21:0); catalysed by 1-acyl-sn-glycerol-3-phosphate acyltransferase epsilon (AGPAT5)
4. Cytidine triphosphate + PA(i-13:0/a-21:0) => Pyrophosphate + CDP-DG(i-13:0/a-21:0); catalysed by Phosphatidate cytidylyltransferase 2 (CDS2); EC 2.7.7.41
5. CDP-DG(i-13:0/a-21:0) + Glycerol 3-phosphate => Cytidine monophosphate + PGP(i-13:0/a-21:0); catalysed by CDP-diacylglycerol--glycerol-3-phosphate 3-phosphatidyltransferase, mitochondrial (PGS1); EC 2.7.8.5
6. PGP(i-13:0/a-21:0) + Water => PG(i-13:0/a-21:0) + Phosphate; catalysed by Phosphatidylglycerophosphatase and protein-tyrosine phosphatase 1 (PTPMT1)
7. CDP-DG(a-17:0/a-17:0) + PG(i-13:0/a-21:0) => Cytidine monophosphate + CL(i-13:0/a-21:0/a-17:0/a-17:0); catalysed by Cardiolipin synthase (CRLS1)

Linked pathways
Glycolysis via Dihydroxyacetone phosphate

Proteins
Phosphatidate cytidylyltransferase 2 (CDS2, O95674); Cardiolipin synthase (CRLS1, Q9UJA2); CDP-diacylglycerol--glycerol-3-phosphate 3-phosphatidyltransferase, mitochondrial (PGS1, Q32NB8); Glycerol-3-phosphate acyltransferase 1, mitochondrial (GPAM, Q9HCL2); Glycerol-3-phosphate dehydrogenase [NAD(+)], cytoplasmic (GPD1, P21695); Phosphatidylglycerophosphatase and protein-tyrosine phosphatase 1 (PTPMT1, Q8WUK0); 1-acyl-sn-glycerol-3-phosphate acyltransferase epsilon (AGPAT5, Q9NUQ2)

Metabolites
Anteisoheneicosanoyl-CoA; CDP-DG(a-17:0/a-17:0); CDP-DG(i-13:0/a-21:0); CL(i-13:0/a-21:0/a-17:0/a-17:0); Coenzyme A; Cytidine monophosphate; Cytidine triphosphate; Dihydroxyacetone phosphate; Glycerol 3-phosphate; Hydrogen Ion; Isotridecanoyl-CoA; LPA(i-13:0/0:0); NAD; NADH; PA(i-13:0/a-21:0); PG(i-13:0/a-21:0); PGP(i-13:0/a-21:0); Phosphate; Pyrophosphate; Water

References
PMID 16678169, PMID 21173190, PMID 22409430, PMID 18238778, PMID 16460752, PMID 24549054, PMID 7772607, PMID 14702039, PMID 17974005